# Metabolic pathways - Arthrobacter sp. Rue61a (part 2 of 8)
KEGG pathway arr01100
Organism: Arthrobacter sp. Rue61a (Prokaryotes > Bacteria > Actinomycetota > Arthrobacter)
Projected from a reference pathway through KEGG orthologs, so not all of it need apply to this organism.

Siroheme biosynthesis, glutamyl-tRNA => siroheme (module M00846, complete in this genome)
3) 5-Aminolevulinate <=> Porphobilinogen. 2 5-Aminolevulinate <=> Porphobilinogen + 2 H2O (R00036, EC 4.2.1.24). Catalysed by porphobilinogen synthase: hemB (ARUE_c29020).
4) Porphobilinogen <=> Hydroxymethylbilane. 4 Porphobilinogen + H2O <=> Hydroxymethylbilane + 4 Ammonia (R00084, EC 2.5.1.61). Catalysed by hydroxymethylbilane synthase: hemC (ARUE_c29040).
5) Hydroxymethylbilane <=> Uroporphyrinogen III. Hydroxymethylbilane <=> Uroporphyrinogen III + H2O (R03165, EC 4.2.1.75). Catalysed by uroporphyrinogen-III synthase: ARUE_c13110, hemD2 (ARUE_c29030).
6) Uroporphyrinogen III <=> Precorrin 2. 2 S-Adenosyl-L-methionine + Uroporphyrinogen III <=> 2 S-Adenosyl-L-homocysteine + Precorrin 2 (R03194, EC 2.1.1.107). Catalysed by uroporphyrin-III C-methyltransferase / precorrin-2 dehydrogenase / sirohydrochlorin ferrochelatase: cysG3 (ARUE_c32250); uroporphyrin-III C-methyltransferase: hemD1 (ARUE_c13120).
7) Precorrin 2 <=> Sirohydrochlorin. Precorrin 2 + NAD+ <=> Sirohydrochlorin + NADH + H+ (R03947, EC 1.3.1.76). Catalysed by uroporphyrin-III C-methyltransferase / precorrin-2 dehydrogenase / sirohydrochlorin ferrochelatase: cysG3.
8) Sirohydrochlorin <=> Siroheme. Siroheme + 2 H+ <=> Fe2+ + Sirohydrochlorin (R02864, EC 4.99.1.4). Catalysed by uroporphyrin-III C-methyltransferase / precorrin-2 dehydrogenase / sirohydrochlorin ferrochelatase: cysG3.

Methylcitrate cycle (module M00982, complete in this genome)
1) Oxaloacetate + Propanoyl-CoA <=> 2-Methylcitrate. 2-Methylcitrate + CoA <=> Propanoyl-CoA + Oxaloacetate + H2O (R00931, EC 2.3.3.5). Catalysed by 2-methylcitrate synthase: gltA1.
2) 2-Methylcitrate <=> 2-Methyl-trans-aconitate. Reaction R11263. No gene is listed for this step.
3) 2-Methyl-trans-aconitate <=> (Z)-But-2-ene-1,2,3-tricarboxylate. Reaction R11264. No gene is listed for this step.
Alternative to steps 2-3: 2-Methylcitrate <=> (Z)-But-2-ene-1,2,3-tricarboxylate. 2-Methylcitrate <=> (Z)-But-2-ene-1,2,3-tricarboxylate + H2O (R04424, EC 4.2.1.79). Catalysed by 2-methylcitrate dehydratase: prpD (ARUE_c15720).
4) (Z)-But-2-ene-1,2,3-tricarboxylate <=> (2S,3R)-3-Hydroxybutane-1,2,3-tricarboxylate. (2S,3R)-3-Hydroxybutane-1,2,3-tricarboxylate <=> (Z)-But-2-ene-1,2,3-tricarboxylate + H2O (R04425, EC 4.2.1.99). Catalysed by aconitate hydratase A / 2-methylisocitrate dehydratase: acnA.
5) (2S,3R)-3-Hydroxybutane-1,2,3-tricarboxylate <=> Succinate. (2S,3R)-3-Hydroxybutane-1,2,3-tricarboxylate <=> Pyruvate + Succinate (R00409, EC 4.1.3.30). Catalysed by isocitrate/methylisocitrate lyase: ARUE_c06840; methylisocitrate lyase: prpB (ARUE_c15710).
6) Succinate <=> Fumarate. Reaction R02164 (ARUE_c05370, sdhA, sdhB, sdhC, sdhD), as in step 8 of module M00009.
7) Fumarate <=> (S)-Malate. Reaction R01082 (fumC), as in step 9 of module M00009.
8) (S)-Malate <=> Oxaloacetate. Reaction R00342 (mdh), as in step 10 of module M00009. Alternatively: Reaction R00361 (mqo), as in step 10 of module M00009.

Shikimate pathway, phosphoenolpyruvate + erythrose-4P => chorismate (module M00022, complete in this genome)
1) Phosphoenolpyruvate + D-Erythrose 4-phosphate <=> 2-Dehydro-3-deoxy-D-arabino-heptonate 7-phosphate. Phosphoenolpyruvate + D-Erythrose 4-phosphate + H2O <=> 2-Dehydro-3-deoxy-D-arabino-heptonate 7-phosphate + Orthophosphate (R01826, EC 2.5.1.54). Catalysed by 3-deoxy-7-phosphoheptulonate synthase: aroH (ARUE_c16030), aroG (ARUE_c34380).
2) 2-Dehydro-3-deoxy-D-arabino-heptonate 7-phosphate <=> 3-Dehydroquinate. 2-Dehydro-3-deoxy-D-arabino-heptonate 7-phosphate <=> 3-Dehydroquinate + Orthophosphate (R03083, EC 4.2.3.4). Catalysed by 3-dehydroquinate synthase: aroB2 (ARUE_c24300).
3) 3-Dehydroquinate <=> 3-Dehydroshikimate. 3-Dehydroquinate <=> 3-Dehydroshikimate + H2O (R03084, EC 4.2.1.10). Catalysed by 3-dehydroquinate dehydratase II: aroQ (ARUE_c35010).
4) 3-Dehydroshikimate <=> Shikimate. Shikimate + NADP+ <=> 3-Dehydroshikimate + NADPH + H+ (R02413, EC 1.1.1.25). Catalysed by shikimate dehydrogenase: ARUE_c30300.
5) Shikimate <=> Shikimate 3-phosphate. ATP + Shikimate <=> ADP + Shikimate 3-phosphate (R02412, EC 2.7.1.71). Catalysed by shikimate kinase: aroK (ARUE_c24310).
6) Shikimate 3-phosphate <=> 5-O-(1-Carboxyvinyl)-3-phosphoshikimate. Phosphoenolpyruvate + Shikimate 3-phosphate <=> Orthophosphate + 5-O-(1-Carboxyvinyl)-3-phosphoshikimate (R03460, EC 2.5.1.19). Catalysed by 3-phosphoshikimate 1-carboxyvinyltransferase: aroA (ARUE_c28000).
7) 5-O-(1-Carboxyvinyl)-3-phosphoshikimate <=> Chorismate. 5-O-(1-Carboxyvinyl)-3-phosphoshikimate <=> Chorismate + Orthophosphate (R01714, EC 4.2.3.5). Catalysed by chorismate synthase: aroC (ARUE_c24320).

NAD biosynthesis, aspartate => quinolinate => NAD (module M00115, complete in this genome)
1) L-Aspartate <=> Iminoaspartate. L-Aspartate + Oxygen <=> Iminoaspartate + Hydrogen peroxide (R00481, EC 1.4.3.16). Catalysed by L-aspartate oxidase: nadB (ARUE_c26880). Alternatively: L-Aspartate + NAD+ <=> Iminoaspartate + NADH + H+ (R07410, EC 1.4.1.21). Catalysed by aspartate dehydrogenase: nadX (ARUE_c20700). Alternatively: L-Aspartate + NADP+ <=> Iminoaspartate + NADPH + H+ (R07407, EC 1.4.1.21). Catalysed by aspartate dehydrogenase: nadX.
2) Iminoaspartate <=> Quinolinate. Quinolinate + 2 H2O + Orthophosphate <=> Iminoaspartate + Glycerone phosphate (R04292, EC 2.5.1.72). Catalysed by quinolinate synthase: nadA (ARUE_c26890).
3) Quinolinate <=> Nicotinate D-ribonucleotide. Nicotinate D-ribonucleotide + Diphosphate + CO2 <=> Quinolinate + 5-Phospho-alpha-D-ribose 1-diphosphate (R03348, EC 2.4.2.19). Catalysed by nicotinate-nucleotide pyrophosphorylase (carboxylating): nadC (ARUE_c26870).
4) Nicotinate D-ribonucleotide <=> Deamino-NAD+. ATP + Nicotinate D-ribonucleotide <=> Diphosphate + Deamino-NAD+ (R03005, EC 2.7.7.18). Catalysed by nicotinate-nucleotide adenylyltransferase: nadD (ARUE_c25160).
5) Deamino-NAD+ <=> NAD+. ATP + Deamino-NAD+ + Ammonia <=> AMP + Diphosphate + NAD+ (R00189, EC 6.3.1.5). Catalysed by NAD+ synthase: nadE (ARUE_c04900).

UDP-MurNAc biosynthesis, Fru-6P => UDP-MurNAc (module M00995, complete in this genome)
1) D-Fructose 6-phosphate <=> D-Glucosamine 6-phosphate. L-Glutamine + D-Fructose 6-phosphate <=> L-Glutamate + D-Glucosamine 6-phosphate (R00768, EC 2.6.1.16). Catalysed by glutamine---fructose-6-phosphate transaminase (isomerizing): glmS (ARUE_c30510).
2) D-Glucosamine 6-phosphate <=> alpha-D-Glucosamine 1-phosphate. alpha-D-Glucosamine 1-phosphate <=> D-Glucosamine 6-phosphate (R02060, EC 5.4.2.10). Catalysed by phosphoglucosamine mutase: glmM (ARUE_c30540).
3) alpha-D-Glucosamine 1-phosphate <=> N-Acetyl-alpha-D-glucosamine 1-phosphate. Acetyl-CoA + alpha-D-Glucosamine 1-phosphate <=> CoA + N-Acetyl-alpha-D-glucosamine 1-phosphate (R05332, EC 2.3.1.157). Catalysed by bifunctional UDP-N-acetylglucosamine pyrophosphorylase / glucosamine-1-phosphate N-acetyltransferase: glmU (ARUE_c12800).
4) N-Acetyl-alpha-D-glucosamine 1-phosphate <=> UDP-N-acetyl-alpha-D-glucosamine. UTP + N-Acetyl-alpha-D-glucosamine 1-phosphate <=> Diphosphate + UDP-N-acetyl-alpha-D-glucosamine (R00416, EC 2.7.7.23). Catalysed by bifunctional UDP-N-acetylglucosamine pyrophosphorylase / glucosamine-1-phosphate N-acetyltransferase: glmU.
5) UDP-N-acetyl-alpha-D-glucosamine <=> UDP-N-acetyl-3-(1-carboxyvinyl)-D-glucosamine. Phosphoenolpyruvate + UDP-N-acetyl-alpha-D-glucosamine <=> UDP-N-acetyl-3-(1-carboxyvinyl)-D-glucosamine + Orthophosphate (R00660, EC 2.5.1.7). Catalysed by UDP-N-acetylglucosamine 1-carboxyvinyltransferase: murA1 (ARUE_c26390), murA2 (ARUE_c38020).
6) UDP-N-acetyl-3-(1-carboxyvinyl)-D-glucosamine <=> UDP-N-acetylmuramate. UDP-N-acetylmuramate + NAD+ <=> UDP-N-acetyl-3-(1-carboxyvinyl)-D-glucosamine + NADH + H+ (R03191, EC 1.3.1.98). Catalysed by UDP-N-acetylmuramate dehydrogenase: murB (ARUE_c31470). Alternatively: UDP-N-acetylmuramate + NADP+ <=> UDP-N-acetyl-3-(1-carboxyvinyl)-D-glucosamine + NADPH + H+ (R03192, EC 1.3.1.98). Catalysed by UDP-N-acetylmuramate dehydrogenase: murB.

Glyoxylate cycle (module M00012, complete in this genome)
1) Acetyl-CoA + Oxaloacetate <=> Citrate. Reaction R00351 (gltA2, gltA1), as in step 1 of module M00009.
2) Citrate <=> cis-Aconitate. Reaction R01325 (acnA), as in step 2 of module M00009.
3) cis-Aconitate <=> Isocitrate. Reaction R01900 (acnA), as in step 2 of module M00009.
4) Isocitrate <=> Glyoxylate. Isocitrate <=> Succinate + Glyoxylate (R00479, EC 4.1.3.1). Catalysed by isocitrate/methylisocitrate lyase: ARUE_c06840.
5) Acetyl-CoA + Glyoxylate <=> (S)-Malate. (S)-Malate + CoA <=> Acetyl-CoA + H2O + Glyoxylate (R00472, EC 2.3.3.9). Catalysed by malate synthase: ARUE_c06830, ARUE_c35440.
6) (S)-Malate <=> Oxaloacetate. Reaction R00342 (mdh), as in step 10 of module M00009.

Threonine biosynthesis, aspartate => homoserine => threonine (module M00018, complete in this genome)
1) L-Aspartate <=> 4-Phospho-L-aspartate. Reaction R00480 (ask), as in step 1 of module M00016.
2) 4-Phospho-L-aspartate <=> L-Aspartate 4-semialdehyde. Reaction R02291 (asd), as in step 2 of module M00016.
3) L-Aspartate 4-semialdehyde <=> L-Homoserine. L-Homoserine + NAD+ <=> L-Aspartate 4-semialdehyde + NADH + H+ (R01773, EC 1.1.1.3). Catalysed by homoserine dehydrogenase: hom (ARUE_c27680). Alternatively: L-Homoserine + NADP+ <=> L-Aspartate 4-semialdehyde + NADPH + H+ (R01775, EC 1.1.1.3). Catalysed by homoserine dehydrogenase: hom.
4) L-Homoserine <=> O-Phospho-L-homoserine. ATP + L-Homoserine <=> ADP + O-Phospho-L-homoserine (R01771, EC 2.7.1.39). Catalysed by homoserine kinase: thrB (ARUE_c27660).
5) O-Phospho-L-homoserine <=> L-Threonine. O-Phospho-L-homoserine + H2O <=> L-Threonine + Orthophosphate (R01466, EC 4.2.3.1). Catalysed by threonine synthase: thrC (ARUE_c27670).

Pyrimidine deoxyribonucleotide biosynthesis, UDP => dTTP (module M00938, complete in this genome)
1) UDP <=> dUDP. Reaction R02018 (nrdE, nrdF), as in step 7 of module M00053.
2) dUDP <=> dUTP. Reaction R02331 (ndk), as in step 8 of module M00053.
3) dUTP <=> dUMP. dUTP + H2O <=> dUMP + Diphosphate (R02100, EC 3.6.1.23). Catalysed by dUTP diphosphatase: dut (ARUE_c16860).
4) dUMP <=> dTMP. dUMP + 5,10-Methylenetetrahydrofolate <=> Dihydrofolate + dTMP (R02101, EC 2.1.1.45). Catalysed by thymidylate synthase: thyA (ARUE_c31400).
5) dTMP <=> dTDP. ATP + dTMP <=> ADP + dTDP (R02094, EC 2.7.4.9). Catalysed by dTMP kinase: tmk (ARUE_c08410), ARUE_c35940.
6) dTDP <=> dTTP. ATP + dTDP <=> ADP + dTTP (R02093, EC 2.7.4.6). Catalysed by nucleoside-diphosphate kinase: ndk.

Betaine degradation, bacteria, betaine => pyruvate (module M00975, complete in this genome)
1) Betaine <=> N,N-Dimethylglycine. Betaine + NADH + H+ + Oxygen <=> N,N-Dimethylglycine + NAD+ + Formaldehyde + H2O (R13016, EC 1.14.13.251). Catalysed by glycine betaine monooxygenase A: ARUE_c04600; glycine betaine monooxygenase B: ARUE_c04610.
2) N,N-Dimethylglycine <=> Sarcosine. N,N-Dimethylglycine + Tetrahydrofolate + Oxygen <=> Sarcosine + 5,10-Methylenetetrahydrofolate + Hydrogen peroxide (R01564, EC 1.5.3.10). Catalysed by dimethylglycine oxidase: ARUE_c04530.
3) Sarcosine <=> Glycine. Sarcosine + H2O + Oxygen <=> Glycine + Formaldehyde + Hydrogen peroxide (R00610, EC 1.5.3.1). Catalysed by sarcosine oxidase: soxA1 (ARUE_c11380), soxA2 (ARUE_c21130); sarcosine oxidase, subunit alpha: soxA4 (ARUE_c39640); sarcosine oxidase, subunit beta: soxB (ARUE_c39620); sarcosine oxidase, subunit delta: soxD (ARUE_c39630); sarcosine oxidase, subunit gamma: soxG (ARUE_c39650). Alternatively: Sarcosine + Tetrahydrofolate + Oxygen <=> Glycine + 5,10-Methylenetetrahydrofolate + Hydrogen peroxide (R12967, EC 1.5.3.24). Catalysed by sarcosine oxidase, subunit alpha: soxA4; sarcosine oxidase, subunit beta: soxB; sarcosine oxidase, subunit delta: soxD; sarcosine oxidase, subunit gamma: soxG.
4) Glycine <=> L-Serine. 5,10-Methylenetetrahydrofolate + Glycine + H2O <=> Tetrahydrofolate + L-Serine (R00945, EC 2.1.2.1). Catalysed by glycine hydroxymethyltransferase: glyA1 (ARUE_c11630), glyA2 (ARUE_c39610), glyA3 (ARUE_c41440).
5) L-Serine <=> Pyruvate. L-Serine <=> Pyruvate + Ammonia (R00220, EC 4.3.1.17, 4.3.1.19). Catalysed by L-serine dehydratase: sdaA1 (ARUE_c09420), sdaA2 (ARUE_c19650), sdaA3 (ARUE_c39660), sdaA4 (ARUE_c41430); threonine dehydratase: tdcB (ARUE_c12190), ARUE_c38580.

Ornithine biosynthesis, glutamate => ornithine (module M00028, complete in this genome)
1) L-Glutamate <=> N-Acetyl-L-glutamate. Acetyl-CoA + L-Glutamate <=> CoA + N-Acetyl-L-glutamate (R00259, EC 2.3.1.1). Catalysed by amino-acid N-acetyltransferase: ARUE_c01650; glutamate N-acetyltransferase / amino-acid N-acetyltransferase: argJ (ARUE_c15430); N-acetylglutamate synthase: ARUE_c24420.
2) N-Acetyl-L-glutamate <=> N-Acetyl-L-glutamate 5-phosphate. ATP + N-Acetyl-L-glutamate <=> ADP + N-Acetyl-L-glutamate 5-phosphate (R02649, EC 2.7.2.8). Catalysed by acetylglutamate kinase: argB (ARUE_c15440).
3) N-Acetyl-L-glutamate 5-phosphate <=> N-Acetyl-L-glutamate 5-semialdehyde. N-Acetyl-L-glutamate 5-semialdehyde + Orthophosphate + NADP+ <=> N-Acetyl-L-glutamate 5-phosphate + NADPH + H+ (R03443, EC 1.2.1.38). Catalysed by N-acetyl-gamma-glutamyl-phosphate reductase: argC (ARUE_c15420).
4) N-Acetyl-L-glutamate 5-semialdehyde <=> N-Acetylornithine. N-Acetylornithine + 2-Oxoglutarate <=> N-Acetyl-L-glutamate 5-semialdehyde + L-Glutamate (R02283, EC 2.6.1.11). Catalysed by acetylornithine/N-succinyldiaminopimelate aminotransferase: argD.
5) N-Acetylornithine <=> L-Ornithine. N-Acetylornithine + L-Glutamate <=> L-Ornithine + N-Acetyl-L-glutamate (R02282, EC 2.3.1.35). Catalysed by glutamate N-acetyltransferase / amino-acid N-acetyltransferase: argJ.

Guanine ribonucleotide biosynthesis, IMP => GDP,GTP (module M00050, complete in this genome)
1) IMP <=> Xanthosine 5'-phosphate. IMP + NAD+ + H2O <=> Xanthosine 5'-phosphate + NADH + H+ (R01130, EC 1.1.1.205). Catalysed by IMP dehydrogenase: ARUE_c30180, guaB (ARUE_c30200).
2) Xanthosine 5'-phosphate <=> GMP. ATP + Xanthosine 5'-phosphate + Ammonia <=> AMP + Diphosphate + GMP (R01230, EC 6.3.5.2). Catalysed by GMP synthase (glutamine-hydrolysing): guaA (ARUE_c30100), ARUE_c35540. Alternatively: ATP + Xanthosine 5'-phosphate + L-Glutamine + H2O <=> AMP + Diphosphate + GMP + L-Glutamate (R01231, EC 6.3.5.2). Catalysed by GMP synthase (glutamine-hydrolysing): guaA, ARUE_c35540.
3) GMP <=> GDP. ATP + GMP <=> ADP + GDP (R00332, EC 2.7.4.8). Catalysed by guanylate kinase: gmk (ARUE_c24170).
4) GDP <=> GTP. ATP + GDP <=> ADP + GTP (R00330, EC 2.7.4.6). Catalysed by nucleoside-diphosphate kinase: ndk.

Pyrimidine ribonucleotide biosynthesis, UMP => UDP/UTP,CDP/CTP (module M00052, complete in this genome)
1) UMP <=> UDP. ATP + UMP <=> ADP + UDP (R00158, EC 2.7.4.22). Catalysed by uridylate kinase: pyrH (ARUE_c14190).
2) UDP <=> UTP. ATP + UDP <=> ADP + UTP (R00156, EC 2.7.4.6). Catalysed by nucleoside-diphosphate kinase: ndk.
3) UTP <=> CTP. ATP + UTP + Ammonia <=> ADP + Orthophosphate + CTP (R00571, EC 6.3.4.2). Catalysed by CTP synthase: pyrG (ARUE_c15650). Alternatively: ATP + UTP + L-Glutamine + H2O <=> ADP + Orthophosphate + CTP + L-Glutamate (R00573, EC 6.3.4.2). Catalysed by CTP synthase: pyrG.
4) CTP <=> CDP. ATP + CDP <=> ADP + CTP (R00570, EC 2.7.4.6). Catalysed by nucleoside-diphosphate kinase: ndk.

Glucuronate degradation, glucuronate => pyruvate + glyceraldehyde-3P (module M00061, complete in this genome)
1) D-Glucuronate <=> D-Fructuronate (R01482, EC 5.3.1.12). Catalysed by glucuronate isomerase: uxaC (ARUE_c04980).
2) D-Fructuronate <=> D-Mannonate. D-Mannonate + NAD+ <=> D-Fructuronate + NADH + H+ (R02454, EC 1.1.1.57). Catalysed by fructuronate reductase: uxuB (ARUE_c04990).
3) D-Mannonate <=> 2-Dehydro-3-deoxy-D-gluconate. D-Mannonate <=> 2-Dehydro-3-deoxy-D-gluconate + H2O (R05606, EC 4.2.1.8). Catalysed by mannonate dehydratase: ARUE_c05000.
4) 2-Dehydro-3-deoxy-D-gluconate <=> 2-Dehydro-3-deoxy-6-phospho-D-gluconate. ATP + 2-Dehydro-3-deoxy-D-gluconate <=> ADP + 2-Dehydro-3-deoxy-6-phospho-D-gluconate (R01541, EC 2.7.1.45). Catalysed by 2-dehydro-3-deoxygluconokinase: kdgK (ARUE_c42060).
5) 2-Dehydro-3-deoxy-6-phospho-D-gluconate <=> Pyruvate + D-Glyceraldehyde 3-phosphate. 2-Dehydro-3-deoxy-6-phospho-D-gluconate <=> D-Glyceraldehyde 3-phosphate + Pyruvate (R05605, EC 4.1.2.14). Catalysed by 2-dehydro-3-deoxyphosphogluconate aldolase / (4S)-4-hydroxy-2-oxoglutarate aldolase: ARUE_c19750, ARUE_c42030.

Pantothenate biosynthesis, valine/L-aspartate => pantothenate (module M00119, complete in this genome)
1) L-Valine <=> 3-Methyl-2-oxobutanoic acid. Reaction R01214 (ilvE), as in step 5 of module M00019.
2) 3-Methyl-2-oxobutanoic acid <=> 2-Dehydropantoate. 5,10-Methylenetetrahydrofolate + 3-Methyl-2-oxobutanoic acid + H2O <=> Tetrahydrofolate + 2-Dehydropantoate (R01226, EC 2.1.2.11). Catalysed by 3-methyl-2-oxobutanoate hydroxymethyltransferase: panB (ARUE_c16410).
3) 2-Dehydropantoate <=> (R)-Pantoate. (R)-Pantoate + NADP+ <=> 2-Dehydropantoate + NADPH + H+ (R02472, EC 1.1.1.169). Catalysed by 2-dehydropantoate 2-reductase: panE (ARUE_c08880).
4) New starting compound: L-Aspartate <=> beta-Alanine. L-Aspartate <=> beta-Alanine + CO2 (R00489, EC 4.1.1.11, 4.1.1.15). Catalysed by aspartate 1-decarboxylase: panD (ARUE_c38530); glutamate decarboxylase: gadB (ARUE_c41120).
5) (R)-Pantoate + beta-Alanine <=> Pantothenate. ATP + (R)-Pantoate + beta-Alanine <=> AMP + Diphosphate + Pantothenate (R02473, EC 6.3.2.1). Catalysed by pantoate--beta-alanine ligase: panC (ARUE_c01440).

Deferoxamine biosynthesis, lysine => deferoxamine E/B (module M01053, complete in this genome)
1) L-Lysine <=> Cadaverine. L-Lysine <=> Cadaverine + CO2 (R00462, EC 4.1.1.18). Catalysed by lysine decarboxylase: rhbB (ARUE_c02640).
2) Cadaverine <=> N-Hydroxycadaverine. Cadaverine + FADH2 + Oxygen <=> N-Hydroxycadaverine + FAD + H2O (R13598, EC 1.14.13.-). Catalysed by putrescine/cadaverine/1,3-diaminopropane N-hydroxylase: ARUE_c02650.
3) N-Hydroxycadaverine <=> N1-Hydroxy-N1-succinylcadaverine. N-Hydroxycadaverine + Succinyl-CoA <=> N1-Hydroxy-N1-succinylcadaverine + CoA (R13599, EC 2.3.1.-). Catalysed by hydroxycadaverine acyltransferase: ARUE_c02660.
4) N1-Hydroxy-N1-succinylcadaverine <=> Desferrioxamine G1. 3 N1-Hydroxy-N1-succinylcadaverine + ATP <=> Desferrioxamine G1 + Diphosphate + AMP + H2O (R13601, EC 6.3.2.-). Catalysed by desferrioxamine E synthetase: rhbF (ARUE_c02670).
5) Desferrioxamine G1 <=> Desferrioxamine E. Desferrioxamine G1 + ATP <=> Desferrioxamine E + Diphosphate + AMP (R13602, EC 2.3.1.-). Catalysed by desferrioxamine E synthetase: rhbF.
6) From the product of step 2: N-Hydroxycadaverine <=> N-Hydroxy-N-acetylcadaverine. N-Hydroxycadaverine + Acetyl-CoA <=> N-Hydroxy-N-acetylcadaverine + CoA (R13600). Catalysed by hydroxycadaverine acyltransferase: ARUE_c02660.
7) N-Hydroxy-N-acetylcadaverine + N1-Hydroxy-N1-succinylcadaverine <=> Deferoxamine. Reaction R13603. No gene is listed for this step.

GABA (gamma-Aminobutyrate) shunt (module M00027, complete in this genome)
1) L-Glutamate <=> 4-Aminobutanoate. L-Glutamate <=> 4-Aminobutanoate + CO2 (R00261, EC 4.1.1.15). Catalysed by glutamate decarboxylase: gadB.
2) 4-Aminobutanoate <=> Succinate semialdehyde. 4-Aminobutanoate + 2-Oxoglutarate <=> Succinate semialdehyde + L-Glutamate (R01648, EC 2.6.1.19). Catalysed by 4-aminobutyrate aminotransferase: ARUE_c21120; 4-aminobutyrate aminotransferase / (S)-3-amino-2-methylpropionate transaminase / 5-aminovalerate transaminase: gabT (ARUE_c32180).
3) Succinate semialdehyde <=> Succinate. Succinate semialdehyde + NAD+ + H2O <=> Succinate + NADH + H+ (R00713, EC 1.2.1.16). Catalysed by succinate-semialdehyde dehydrogenase / glutarate-semialdehyde dehydrogenase: gabD1 (ARUE_c06180), gabD2 (ARUE_c08110), gabD3 (ARUE_c12680), ARUE_c18110, gabD4 (ARUE_c21110). Alternatively: Succinate semialdehyde + NADP+ + H2O <=> Succinate + NADPH + H+ (R00714, EC 1.2.1.16, 1.2.1.79). Catalysed by succinate-semialdehyde dehydrogenase / glutarate-semialdehyde dehydrogenase: gabD1, gabD2, gabD3, ARUE_c18110, gabD4.

Adenine ribonucleotide biosynthesis, IMP => ADP,ATP (module M00049, complete in this genome)
1) IMP <=> N6-(1,2-Dicarboxyethyl)-AMP. GTP + IMP + L-Aspartate <=> GDP + Orthophosphate + N6-(1,2-Dicarboxyethyl)-AMP (R01135, EC 6.3.4.4). Catalysed by adenylosuccinate synthase: purA (ARUE_c05310).
2) N6-(1,2-Dicarboxyethyl)-AMP <=> AMP. N6-(1,2-Dicarboxyethyl)-AMP <=> Fumarate + AMP (R01083, EC 4.3.2.2). Catalysed by adenylosuccinate lyase: purB.
3) AMP <=> ADP. ATP + AMP <=> 2 ADP (R00127, EC 2.7.4.3). Catalysed by adenylate kinase: ARUE_113p00150, adk1 (ARUE_c30770), adk2 (ARUE_c35630).
4) ADP <=> ATP. ATP + NDP <=> ADP + Nucleoside triphosphate (R00331, EC 2.7.4.6). Catalysed by nucleoside-diphosphate kinase: ndk.

C1-unit interconversion, prokaryotes (module M00140, complete in this genome)
1) Tetrahydrofolate <=> 5,10-Methylenetetrahydrofolate. Reaction R00945 (glyA1, glyA2, glyA3), as in step 4 of module M00975.
2) 5,10-Methylenetetrahydrofolate <=> 5,10-Methenyltetrahydrofolate. 5,10-Methylenetetrahydrofolate + NADP+ <=> 5,10-Methenyltetrahydrofolate + NADPH (R01220, EC 1.5.1.5). Catalysed by methylenetetrahydrofolate dehydrogenase (NADP+) / methenyltetrahydrofolate cyclohydrolase: folD1 (ARUE_c04510), folD2 (ARUE_c11640).
3) 5,10-Methenyltetrahydrofolate <=> 10-Formyltetrahydrofolate. 5,10-Methenyltetrahydrofolate + H2O <=> 10-Formyltetrahydrofolate + H+ (R01655, EC 3.5.4.9). Catalysed by methylenetetrahydrofolate dehydrogenase (NADP+) / methenyltetrahydrofolate cyclohydrolase: folD1, folD2; methenyltetrahydrofolate cyclohydrolase: ARUE_c04520.
4) 10-Formyltetrahydrofolate <=> Tetrahydrofolate. Tetrahydrofolate + Formate + ATP <=> ADP + Orthophosphate + 10-Formyltetrahydrofolate (R00943, EC 6.3.4.3). Catalysed by formate--tetrahydrofolate ligase: fhs (ARUE_c30430).

Formaldehyde assimilation, ribulose monophosphate pathway (module M00345, complete in this genome)
1) D-Ribulose 5-phosphate + Formaldehyde <=> D-arabino-Hex-3-ulose 6-phosphate (R05338, EC 4.1.2.43). Catalysed by 3-hexulose-6-phosphate synthase: rmpA (ARUE_c04640).
2) D-arabino-Hex-3-ulose 6-phosphate <=> D-Fructose 6-phosphate (R05339, EC 5.3.1.27). Catalysed by 6-phospho-3-hexuloisomerase: rmpB (ARUE_c04630).
3) D-Fructose 6-phosphate <=> D-Fructose 1,6-bisphosphate. Reaction R00756 (pfp), as in step 3 of module M00001.
4) D-Fructose 1,6-bisphosphate <=> D-Glyceraldehyde 3-phosphate. Reaction R01068 (fba, fba1, fba2), as in step 4 of module M00001.

UDP-Glc biosynthesis, Glc => UDP-Glc (module M00549, complete in this genome)
1) alpha-D-Glucose <=> alpha-D-Glucose 6-phosphate. Reaction R01786 (glk, ARUE_c07750, glkA), as in step 1 of module M00001. Alternatively: Reaction R02189 (ppgK), as in step 1 of module M00001.
2) alpha-D-Glucose 6-phosphate <=> D-Glucose 1-phosphate. D-Glucose 1-phosphate <=> alpha-D-Glucose 6-phosphate (R00959, EC 5.4.2.2). Catalysed by phosphoglucomutase: celB (ARUE_c00920).
3) D-Glucose 1-phosphate <=> UDP-glucose. UTP + D-Glucose 1-phosphate <=> Diphosphate + UDP-glucose (R00289, EC 2.7.7.9). Catalysed by UTP--glucose-1-phosphate uridylyltransferase: yngB (ARUE_c30050).

Betaine biosynthesis, choline => betaine (module M00555, complete in this genome)
1) Choline <=> Betaine aldehyde. Choline + Oxygen <=> Betaine aldehyde + Hydrogen peroxide (R01022, EC 1.1.3.17). Catalysed by choline oxidase: ARUE_c04830.
2) Betaine aldehyde <=> Betaine. Betaine aldehyde + NAD+ + H2O <=> Betaine + NADH + 2 H+ (R02565, EC 1.2.1.8). Catalysed by betaine-aldehyde dehydrogenase: gbsA (ARUE_c04840), ARUE_c07600, ARUE_c32190. Alternatively: Betaine aldehyde + NADP+ + H2O <=> Betaine + NADPH + 2 H+ (R02566, EC 1.2.1.8). Catalysed by betaine-aldehyde dehydrogenase: gbsA, ARUE_c07600, ARUE_c32190. Alternatively: Betaine aldehyde + Oxygen + H2O <=> Betaine + Hydrogen peroxide (R08211, EC 1.1.3.17). Catalysed by choline oxidase: ARUE_c04830.

Glycine cleavage system (module M00621, complete in this genome)
1) Glycine + Lipoylprotein <=> [Protein]-S8-aminomethyldihydrolipoyllysine + CO2 (R03425, EC 1.4.4.2). Catalysed by glycine cleavage system P protein (glycine dehydrogenase): gcvP1 (ARUE_c09380), gcvP2 (ARUE_c41470).
2) [Protein]-S8-aminomethyldihydrolipoyllysine + Tetrahydrofolate <=> Dihydrolipoylprotein + 5,10-Methylenetetrahydrofolate + Ammonia (R04125, EC 2.1.2.10). Catalysed by glycine cleavage system T protein (aminomethyltransferase): gcvT1 (ARUE_c09390), gcvT2 (ARUE_c41460).
3) Dihydrolipoylprotein <=> Lipoylprotein. Dihydrolipoylprotein + NAD+ <=> Lipoylprotein + NADH + H+ (R03815, EC 1.8.1.4). Catalysed by dihydrolipoyl dehydrogenase: bfmBC.
4) From the substrate of step 2: Glycine + Tetrahydrofolate <=> Ammonia + 5,10-Methylenetetrahydrofolate. Glycine + Tetrahydrofolate + NAD+ <=> 5,10-Methylenetetrahydrofolate + Ammonia + CO2 + NADH + H+ (R01221, EC 1.4.1.27). Catalysed by glycine cleavage system P protein (glycine dehydrogenase): gcvP1, gcvP2; dihydrolipoyl dehydrogenase: bfmBC; glycine cleavage system T protein (aminomethyltransferase): gcvT1, gcvT2; glycine cleavage system H protein: gcvH1 (ARUE_c09400), gcvH2 (ARUE_c15900), gcvH3 (ARUE_c41450).

Galactose degradation, Leloir pathway, galactose => alpha-D-glucose-1P (module M00632, complete in this genome)
1) D-Galactose <=> alpha-D-Galactose (R10619, EC 5.1.3.3). Catalysed by aldose 1-epimerase: yihR1 (ARUE_c12170), yihR2 (ARUE_c38450).
2) alpha-D-Galactose <=> alpha-D-Galactose 1-phosphate. ATP + alpha-D-Galactose <=> ADP + alpha-D-Galactose 1-phosphate (R01092, EC 2.7.1.6). Catalysed by galactokinase: galK (ARUE_c12150).
3) alpha-D-Galactose 1-phosphate + UDP-glucose <=> UDP-alpha-D-galactose + D-Glucose 1-phosphate. UDP-glucose + alpha-D-Galactose 1-phosphate <=> D-Glucose 1-phosphate + UDP-alpha-D-galactose (R00955, EC 2.7.7.12). Catalysed by UDPglucose--hexose-1-phosphate uridylyltransferase: galT (ARUE_c12160).
4) UDP-alpha-D-galactose <=> UDP-glucose. UDP-glucose <=> UDP-alpha-D-galactose (R00291, EC 5.1.3.2). Catalysed by UDP-glucose 4-epimerase: ARUE_c01180, galE (ARUE_c29470).

Leucine biosynthesis, 2-oxoisovalerate => 2-oxoisocaproate (module M00432, complete in this genome)
1) 3-Methyl-2-oxobutanoic acid + Acetyl-CoA <=> alpha-Isopropylmalate. alpha-Isopropylmalate + CoA <=> Acetyl-CoA + 3-Methyl-2-oxobutanoic acid + H2O (R01213, EC 2.3.3.13). Catalysed by 2-isopropylmalate synthase: leuA (ARUE_c23800).
2) alpha-Isopropylmalate => (2R,3S)-3-Isopropylmalate. alpha-Isopropylmalate <=> 2-Isopropylmaleate + H2O (R03968, EC 4.2.1.33). Catalysed by 3-isopropylmalate/(R)-2-methylmalate dehydratase large subunit: leuC (ARUE_c26410); 3-isopropylmalate/(R)-2-methylmalate dehydratase small subunit: leuD (ARUE_c26400). Then: (2R,3S)-3-Isopropylmalate <=> 2-Isopropylmaleate + H2O (R04001, EC 4.2.1.33). Catalysed by 3-isopropylmalate/(R)-2-methylmalate dehydratase large subunit: leuC; 3-isopropylmalate/(R)-2-methylmalate dehydratase small subunit: leuD.
3) (2R,3S)-3-Isopropylmalate <=> 4-Methyl-2-oxopentanoate. (2R,3S)-3-Isopropylmalate + NAD+ <=> (2S)-2-Isopropyl-3-oxosuccinate + NADH + H+ (R04426, EC 1.1.1.85). Catalysed by 3-isopropylmalate dehydrogenase: leuB (ARUE_c26530). Then: 4-Methyl-2-oxopentanoate + CO2 <=> (2S)-2-Isopropyl-3-oxosuccinate (R01652). Non-enzymatic.

dTDP-L-Rha biosynthesis, Glc-1P => dTDP-L-Rha (module M00793, complete in this genome)
1) D-Glucose 1-phosphate <=> dTDP-glucose. dTTP + D-Glucose 1-phosphate <=> Diphosphate + dTDP-glucose (R02328, EC 2.7.7.24). Catalysed by glucose-1-phosphate thymidylyltransferase: rmlA (ARUE_c23210).
2) dTDP-glucose <=> dTDP-4-oxo-6-deoxy-D-glucose. dTDP-glucose <=> dTDP-4-oxo-6-deoxy-D-glucose + H2O (R06513, EC 4.2.1.46). Catalysed by dTDP-glucose 4,6-dehydratase: rmlB (ARUE_c23200).
3) dTDP-4-oxo-6-deoxy-D-glucose <=> dTDP-4-dehydro-beta-L-rhamnose (R06514, EC 5.1.3.13). Catalysed by dTDP-4-dehydrorhamnose 3,5-epimerase/reductase: rfbC (ARUE_c23190).
4) dTDP-4-dehydro-beta-L-rhamnose <=> dTDP-L-rhamnose. dTDP-L-rhamnose + NADP+ <=> dTDP-4-dehydro-beta-L-rhamnose + NADPH + H+ (R02777, EC 1.1.1.133). Catalysed by dTDP-4-dehydrorhamnose 3,5-epimerase/reductase: rfbC.

Lipoic acid biosynthesis, plants and bacteria, octanoyl-ACP => dihydrolipoyl-E2/H (module M00881, complete in this genome)
1) Octanoyl-[acp] <=> [Lipoyl-carrier protein E2]-N6-octanoyl-L-lysine. Octanoyl-[acp] + Lipoyl-carrier protein E2 <=> [Lipoyl-carrier protein E2]-N6-octanoyl-L-lysine + Acyl-carrier protein (R12427, EC 2.3.1.181). Catalysed by lipoyl(octanoyl) transferase: lipB (ARUE_c16520).
2) [Lipoyl-carrier protein E2]-N6-octanoyl-L-lysine <=> Enzyme N6-(dihydrolipoyl)lysine. [Lipoyl-carrier protein E2]-N6-octanoyl-L-lysine + [Fe-S] cluster scaffold protein carrying a [4Fe-4S]2+ cluster + 2 S-Adenosyl-L-methionine + 2 Reduced [2Fe-2S] ferredoxin + 8 H+ <=> Enzyme N6-(dihydrolipoyl)lysine + [Fe-S] cluster scaffold protein + 2 Hydrogen sulfide + 4 Fe2+ + 2 L-Methionine + 2 5'-Deoxyadenosine + 2 Oxidized [2Fe-2S] ferredoxin (R12423, EC 2.8.1.8). Catalysed by lipoyl synthase: ARUE_c16510, lipA (ARUE_c41420).
3) From the substrate of step 1: Octanoyl-[acp] <=> [Glycine cleavage system H]-N6-octanoyl-L-lysine. Octanoyl-[acp] + Glycine cleavage system H <=> [Glycine cleavage system H]-N6-octanoyl-L-lysine + Acyl-carrier protein (R12428, EC 2.3.1.181). Catalysed by lipoyl(octanoyl) transferase: lipB.
4) [Glycine cleavage system H]-N6-octanoyl-L-lysine <=> Dihydrolipoylprotein. [Glycine cleavage system H]-N6-octanoyl-L-lysine + [Fe-S] cluster scaffold protein carrying a [4Fe-4S]2+ cluster + 2 S-Adenosyl-L-methionine + 2 Reduced [2Fe-2S] ferredoxin + 8 H+ <=> Dihydrolipoylprotein + [Fe-S] cluster scaffold protein + 2 Hydrogen sulfide + 4 Fe2+ + 2 L-Methionine + 2 5'-Deoxyadenosine + 2 Oxidized [2Fe-2S] ferredoxin (R12424, EC 2.8.1.8). Catalysed by lipoyl synthase: ARUE_c16510, lipA.

Serine biosynthesis, glycerate-3P => serine (module M00020, complete in this genome)
1) 3-Phospho-D-glycerate <=> 3-Phosphonooxypyruvate. 3-Phospho-D-glycerate + NAD+ <=> 3-Phosphonooxypyruvate + NADH + H+ (R01513, EC 1.1.1.95). Catalysed by D-3-phosphoglycerate dehydrogenase / 2-oxoglutarate reductase: serA2 (ARUE_c18040), serA3 (ARUE_c26610).
2) 3-Phosphonooxypyruvate <=> O-Phospho-L-serine. O-Phospho-L-serine + 2-Oxoglutarate <=> 3-Phosphonooxypyruvate + L-Glutamate (R04173, EC 2.6.1.52). Catalysed by phosphoserine aminotransferase: serC (ARUE_c09680).
3) O-Phospho-L-serine <=> L-Serine. O-Phospho-L-serine + H2O <=> L-Serine + Orthophosphate (R00582, EC 3.1.3.3). Catalysed by phosphoserine phosphatase: ARUE_c22800.

C10-C20 isoprenoid biosynthesis, bacteria (module M00364, complete in this genome)
1) Dimethylallyl diphosphate + Isopentenyl diphosphate <=> Geranyl diphosphate. Dimethylallyl diphosphate + Isopentenyl diphosphate <=> Diphosphate + Geranyl diphosphate (R01658, EC 2.5.1.1). Catalysed by geranylgeranyl diphosphate synthase, type I: ARUE_c16080; geranylgeranyl diphosphate synthase, type II: ARUE_c03180.
